Pathway: Glycerophospholipid metabolism - Staphylococcus aureus subsp. aureus ED98
KEGG pathway sad00564
Organism: Staphylococcus aureus subsp. aureus ED98 (Prokaryotes > Bacteria > Bacilli > Staphylococcus)
Projected from a reference pathway through KEGG orthologs, so not all of it need apply to this organism.
Class: Metabolism > Lipid metabolism

Reactions
- Phosphatidate => CDP-diacylglycerol. CTP + Phosphatidate <=> Diphosphate + CDP-diacylglycerol (R01799, EC 2.7.7.41). Catalysed by phosphatidate cytidylyltransferase: cdsA (SAAV_1236).
- 1,2-Diacyl-sn-glycerol => Phosphatidate. ATP + 1,2-Diacyl-sn-glycerol <=> ADP + Phosphatidate (R02240, EC 2.7.1.107). Catalysed by diacylglycerol kinase (ATP): SAAV_1964.
- Phosphatidylcholine => Choline phosphate + 1,2-Diacyl-sn-glycerol. Phosphatidylcholine + H2O <=> 1,2-Diacyl-sn-glycerol + Choline phosphate (R01312, EC 3.1.4.3). Catalysed by phospholipase C: hlb (SAAV_2071).
- sn-Glycero-3-phosphocholine => sn-Glycerol 3-phosphate + Choline. sn-Glycero-3-phosphocholine + H2O <=> Choline + sn-Glycerol 3-phosphate (R01030, EC 3.1.4.46). Catalysed by glycerophosphoryl diester phosphodiesterase: SAAV_0193, SAAV_0920, SAAV_1087, SAAV_1731.
- sn-Glycerol 3-phosphate <=> Glycerone phosphate. sn-Glycerol 3-phosphate + NAD+ <=> Glycerone phosphate + NADH + H+ (R00842, EC 1.1.1.94). Catalysed by glycerol-3-phosphate dehydrogenase (NAD(P)+): gpsA (SAAV_1461).
- 1-Acyl-sn-glycerol 3-phosphate => Phosphatidate. Phosphatidate + CoA <=> 1-Acyl-sn-glycerol 3-phosphate + Acyl-CoA (R02241, EC 2.3.1.51). Catalysed by 1-acyl-sn-glycerol-3-phosphate acyltransferase: SAAV_1737.
- sn-Glycerol 1-phosphate => Heptaprenylglyceryl phosphate. sn-Glycerol 1-phosphate + all-trans-Heptaprenyl diphosphate <=> Heptaprenylglyceryl phosphate + Diphosphate (R12699, EC 2.5.1.-). Catalysed by heptaprenylglyceryl phosphate synthase: SAAV_1972.
- Heptaprenylglycerol => Diacetylheptaprenylglycerol. Heptaprenylglycerol + 2 Acetyl-CoA <=> Diacetylheptaprenylglycerol + 2 CoA (R12701, EC 2.3.1.-). Catalysed by heptaprenylglycerol acetyltransferase: SAAV_0725.
- sn-Glycerol 3-phosphate <=> Glycerone phosphate. sn-Glycerol 3-phosphate + NADP+ <=> Glycerone phosphate + NADPH + H+ (R00844, EC 1.1.1.94). Catalysed by glycerol-3-phosphate dehydrogenase (NAD(P)+): gpsA.
- sn-Glycerol 3-phosphate <=> Glycerone phosphate. sn-Glycerol 3-phosphate + FAD <=> Glycerone phosphate + FADH2 (R00848, EC 1.1.5.3). Catalysed by glycerol-3-phosphate dehydrogenase: glpD (SAAV_1275).
- sn-Glycerol 3-phosphate => CDP-glycerol. CTP + sn-Glycerol 3-phosphate <=> Diphosphate + CDP-glycerol (R00856, EC 2.7.7.39). Catalysed by glycerol-3-phosphate cytidylyltransferase: tagD (SAAV_0604).
- sn-Glycerol 3-phosphate => 1-Acyl-sn-glycerol 3-phosphate. Acyl phosphate + sn-Glycerol 3-phosphate <=> 1-Acyl-sn-glycerol 3-phosphate + Orthophosphate (R12241, EC 2.3.1.275). Catalysed by acyl phosphate:glycerol-3-phosphate acyltransferase: SAAV_1334.
- Phosphatidylethanolamine => Ethanolamine phosphate + 1,2-Diacyl-sn-glycerol. Phosphatidylethanolamine + H2O <=> 1,2-Diacyl-sn-glycerol + Ethanolamine phosphate (R02052, EC 3.1.4.3). Catalysed by phospholipase C: hlb.
- sn-Glycero-3-phosphoethanolamine => Ethanolamine + sn-Glycerol 3-phosphate. sn-Glycero-3-phosphoethanolamine + H2O <=> Ethanolamine + sn-Glycerol 3-phosphate (R01470, EC 3.1.4.46). Catalysed by glycerophosphoryl diester phosphodiesterase: SAAV_0193, SAAV_0920, SAAV_1087, SAAV_1731.
- CDP-diacylglycerol => Phosphatidylglycerophosphate. CDP-diacylglycerol + sn-Glycerol 3-phosphate <=> CMP + Phosphatidylglycerophosphate (R01801, EC 2.7.8.5). Catalysed by CDP-diacylglycerol---glycerol-3-phosphate 3-phosphatidyltransferase: pgsA (SAAV_1258).
- Phosphatidylglycerophosphate => Phosphatidylglycerol. Phosphatidylglycerophosphate + H2O <=> Phosphatidylglycerol + Orthophosphate (R02029, EC 3.1.3.27). Catalysed by phosphatidylglycerophosphatase: SAAV_1589.
- Phosphatidylglycerol => 1,2-Diacyl-sn-glycerol + 1,2-Diacyl-sn-glycerol. Phosphatidylglycerol + H2O <=> 1,2-Diacyl-sn-glycerol + sn-Glycerol 3-phosphate (R02027, EC 3.1.4.3). Catalysed by phospholipase C: hlb.
- Phosphatidylglycerol => Cardiolipin. 2 Phosphatidylglycerol <=> Cardiolipin + Glycerol (R07390, EC 2.7.8.-). Catalysed by cardiolipin synthase A/B: SAAV_1297, cls2 (SAAV_2142).

Other genes on the map
- SAAV_1774: lysophospholipase, putative [K01048; EC 3.1.1.5]
